One subsystem of NL_bin_38_pep (JianfengLiu1/Biohydrogen_GEMs_iMeta), a genome-scale metabolic model of an organism or community that the file does not name: 4 reactions and 6 genes.
The model file names no subsystems; reactions are grouped by the subsystem or pathway that their identifiers have in BiGG, VMH, KEGG or MetaCyc, so a group may be only a fragment of its pathway.

1. Alanine racemase, EC 5.1.1.1
   L-Alanine ⇌ D-Alanine  (cytosol)
   Genes: NL_bin_38_GM000497 or NL_bin_38_GM000582 or NL_bin_38_GM000929

2. L-alanine transaminase, EC 2.6.1.2
   2-Oxoglutarate + L-Alanine ⇌ L-Glutamate + Pyruvate  (cytosol)
   Genes: NL_bin_38_GM001304

3. Aspartate racemase, EC 5.1.1.13
   D-Aspartate ⇌ L-Aspartate  (cytosol)
   Genes: NL_bin_38_GM000144

4. Asparagine synthetase, EC 6.3.1.1, 6.3.5.4
   L-Aspartate + ATP + Ammonium → AMP + L-Asparagine + H+ + Diphosphate  (cytosol)
   Genes: NL_bin_38_GM000958

Subsystem: Alanine and Aspartate Metabolism